90062.4 (emmamglass/PATHGENN): Ubiquinone and other terpenoid-quinone biosynthesis
Organism: Leptospira interrogans serovar Icterohaemorrhagiae
19 reactions and 36 genes.
The model file names no subsystems; reactions are grouped by the subsystem or pathway that their identifiers have in BiGG, VMH, KEGG or MetaCyc, so a group may be only a fragment of its pathway.
The model names genes by KEGG entries, such as tnp:Tnap_0551. These are probably homologs, not this organism's own genes.

- S-Adenosyl-L-methionine + 2-Polyprenyl-6-methoxy-1,4-benzoquinone <-> 2-Polyprenyl-3-methyl-6-methoxy-1,4-benzoquinone + S-Adenosyl-homocysteine + H+ in the cytosol. R08774 (EC 2.1.1.201), encoded by tnp:Tnap_0551 or chro:CXB49_10840 or tcm:HL41_07400 or tsu:Tresu_1685 or lis:LIL_10662 or npp:PP1Y_AT27497 or lil:LB_215.
- 2dmmq7 + S-Adenosyl-L-methionine <-> mql7 + S-Adenosyl-homocysteine + H+ in the cytosol. S-Adenosyl-L-Methione:Demethylmenaquinone Methyltransferase (EC 2.1.1.163), encoded by tnp:Tnap_0551 or chro:CXB49_10840 or tcm:HL41_07400 or tsu:Tresu_1685 or lis:LIL_10662 or npp:PP1Y_AT27497 or lil:LB_215.
- Demethylmenaquinol + S-Adenosyl-L-methionine <-> Menaquinol + S-Adenosyl-homocysteine + H+ in the cytosol. S-adenosyl-L-methione:demethylmenaquinol methyltransferase (EC 2.1.1.163), encoded by tnp:Tnap_0551 or chro:CXB49_10840 or tcm:HL41_07400 or tsu:Tresu_1685 or lis:LIL_10662 or npp:PP1Y_AT27497 or lil:LB_215.
- 2-Octaprenyl-3-methyl-5-hydroxy-6-methoxy-1,4-benzoquinone + S-Adenosyl-L-methionine <-> Ubiquinone-8 + S-Adenosyl-homocysteine + 3 H+ in the cytosol. R05614 (EC 2.1.1.64), encoded by lbj:LBJ_0070 or trd:THERU_06435 or palg:HFP57_00660 or paf:PAM18_3946 or run:DR864_11465 or hcp:HCN_1199 or mkc:kam1_547 or chel:AL346_11035 or lkm:EFP84_11230 or wfu:AXE80_12400 or lie:LIF_A0072.
- 2-Octaprenyl-6-hydroxyphenol + S-Adenosyl-L-methionine <-> 2-Octaprenyl-6-methoxyphenol + S-Adenosyl-homocysteine + H+ in the cytosol. S-Adenosyl-L-Methionine:3-(All-Trans-Octaprenyl)Benzene-1,2-Diol 2-O-Methyltransferase (EC 2.1.1.222), encoded by lbj:LBJ_0070 or trd:THERU_06435 or palg:HFP57_00660 or paf:PAM18_3946 or run:DR864_11465 or hcp:HCN_1199 or mkc:kam1_547 or chel:AL346_11035 or lkm:EFP84_11230 or wfu:AXE80_12400 or lie:LIF_A0072.
- 3-Polyprenylcatechol + S-Adenosyl-L-methionine <-> 2-Polyprenyl-6-methoxyphenol + S-Adenosyl-homocysteine + H+ in the cytosol. S-Adenosyl-L-Methionine:3-Polyprenylcatechol 1-O-Methyltransferase; (EC 2.1.1.-, 2.1.1.222), encoded by lbj:LBJ_0070 or trd:THERU_06435 or palg:HFP57_00660 or paf:PAM18_3946 or run:DR864_11465 or hcp:HCN_1199 or mkc:kam1_547 or chel:AL346_11035 or lkm:EFP84_11230 or wfu:AXE80_12400 or lie:LIF_A0072.
- 2-Polyprenyl-3-methyl-5-hydroxy-6-methoxy-1,4-benzoquinone + S-Adenosyl-L-methionine <-> S-Adenosyl-homocysteine + Q in the cytosol. R08781 (EC 2.1.1.114, 2.1.1.64), encoded by lbj:LBJ_0070 or trd:THERU_06435 or palg:HFP57_00660 or paf:PAM18_3946 or run:DR864_11465 or hcp:HCN_1199 or mkc:kam1_547 or chel:AL346_11035 or lkm:EFP84_11230 or wfu:AXE80_12400 or lie:LIF_A0072.
- 2,3-Epoxymenaquinone + Gla protein + H2O + H+ <-> Gla protein precursor + O2 + CO2 + Menaquinol in the cytosol. peptidyl-glutamate 4-carboxylase (menaquinone-epoxidizing) (EC 4.1.1.90), encoded by gai:IMCC3135_16340.
- NADH + H+ + mql7 <-> NAD + Menaquinol in the cytosol. Nadh:Menaquinone Oxidoreductase (EC 1.6.5.2), encoded by pact:CA264_10595 or dat:HRM2_16600.
- Vitamin K1 oxide + H2O + H+ + Gla protein <-> Phytonadiol + O2 + CO2 + Gla protein precursor in the cytosol. Peptidyl-Glutamate 4-Carboxylase (2-Methyl-3-Phytyl-1,4-Naphthoquinone-Epoxidizing) (EC 4.1.1.90), encoded by gai:IMCC3135_16340.
- 2-Octaprenyl-6-methoxy-1,4-benzoquinone + S-Adenosyl-L-methionine -> 2-Octaprenyl-3-methyl-6-methoxy-1,4-benzoquinone + S-Adenosyl-homocysteine + H+ in the cytosol. rxn03397_c (EC 2.1.1.201), encoded by tnp:Tnap_0551 or chro:CXB49_10840 or tcm:HL41_07400 or tsu:Tresu_1685 or lis:LIL_10662 or npp:PP1Y_AT27497 or lil:LB_215.
- Demethylphylloquinone + S-Adenosyl-L-methionine -> Vitamin K1 + S-Adenosyl-homocysteine + H+ in the cytosol. rxn04674 (EC 2.1.1.163), encoded by tnp:Tnap_0551 or chro:CXB49_10840 or tcm:HL41_07400 or tsu:Tresu_1685 or lis:LIL_10662 or npp:PP1Y_AT27497 or lil:LB_215.
- 4-Hydroxybenzoyl-CoA + H2O -> 4-Hydroxybenzoate + CoA + H+ in the cytosol. 4-Hydroxybenzoyl-CoA hydrolase (EC 3.1.2.23), encoded by lil:LA_3529.
- Farnesylfarnesylgeraniol + 4-Hydroxybenzoate -> 3-Octaprenyl-4-hydroxybenzoate + PPi + H+ in the cytosol. All-Trans-Octaprenyl-Diphosphate:4-Hydroxybenzoate 3-Octaprenyltransferase (EC 2.5.1.-, 2.5.1.39), encoded by rau:MC5_02555 or lil:LA_2332.
- Polyprenyl diphosphate + 4-Hydroxybenzoate <-> 4-Hydroxy-3-polyprenylbenzoate + PPi + H+ in the cytosol. Polyisopentenylpyrolinate:4-hydroxybenzoate nonaprenyltransferase (EC 2.5.1.-, 2.5.1.39), encoded by rau:MC5_02555 or lil:LA_2332.
- 2-Polyprenylphenol + CO2 <-> H+ + 4-Hydroxy-3-polyprenylbenzoate in the cytosol. 4-hydroxy-3-polyprenylbenzoate carboxy-lyase (EC 4.1.1.-), encoded by din:Selin_2041 or lil:LA_2335.
- Dehypoxanthine futalosine -> Cyclic de-hypoxanthine futalosine + 2 H+ in the cytosol. R08588 (EC 1.21.-.-), encoded by ade:Adeh_0371 or lil:LA_2706.
- 2-Succinyl-5-enolpyruvyl-6-hydroxy-3-cyclohexene-1-carboxylate -> SHCHC + Pyruvate in the cytosol. 5-Enolpyruvoyl-6-Hydroxy-2-Succinylcyclohex-3-Ene-1-Carboxylate Pyruvate-Lyase [(1R,6R)-6-Hydroxy-2-Succinylcyclohexa-2,4-Diene-1-Carboxylate-Forming] (EC 4.2.99.20), encoded by bcoh:BC6307_17615 or cml:BN424_3100 or meku:HUW50_02925.
- L-Tyrosine + 2-Oxoglutarate <-> p-hydroxyphenylpyruvate + L-Glutamate in the cytosol. Tyrosine Transaminase (EC 2.6.1.1, 2.6.1.5, 2.6.1.57), encoded by lis:LIL_11112 or kst:KSMBR1_2855 or pmut:DPM13_18890 or pho:PH0771 or lic:LIC_11790.

Genes: tnp:Tnap_0551, chro:CXB49_10840, tcm:HL41_07400, tsu:Tresu_1685, lis:LIL_10662, npp:PP1Y_AT27497, lil:LB_215, lil:LA_3529, ade:Adeh_0371, lil:LA_2706, bcoh:BC6307_17615, cml:BN424_3100, meku:HUW50_02925, lbj:LBJ_0070, trd:THERU_06435, palg:HFP57_00660, paf:PAM18_3946, run:DR864_11465, hcp:HCN_1199, mkc:kam1_547, chel:AL346_11035, lkm:EFP84_11230, wfu:AXE80_12400, lie:LIF_A0072, rau:MC5_02555, lil:LA_2332, gai:IMCC3135_16340, lis:LIL_11112, kst:KSMBR1_2855, pmut:DPM13_18890, pho:PH0771, lic:LIC_11790, pact:CA264_10595, dat:HRM2_16600, din:Selin_2041, lil:LA_2335